# Metabolic pathways - Nitratidesulfovibrio vulgaris Hildenborough (part 2 of 6)
KEGG pathway dvu01100
Organism: Nitratidesulfovibrio vulgaris Hildenborough (Prokaryotes > Bacteria > Thermodesulfobacteriota > Nitratidesulfovibrio)
Genes are placed on KEGG's reference pathway by orthology. The organism may not use every step.

ADP-LDmanHep biosynthesis, sedoheptulose-7P => ADP-LDmanHep (module M00064, complete in this genome)
3. D-glycero-beta-D-manno-Heptose 1,7-bisphosphate <=> D-glycero-beta-D-manno-Heptose 1-phosphate. D-glycero-beta-D-manno-Heptose 1,7-bisphosphate + H2O <=> D-glycero-beta-D-manno-Heptose 1-phosphate + Orthophosphate (R05647, EC 3.1.3.82). Catalysed by D-glycero-D-manno-heptose 1,7-bisphosphate phosphatase: DVU_1054.
4. D-glycero-beta-D-manno-Heptose 1-phosphate <=> ADP-D-glycero-beta-D-manno-heptose. ATP + D-glycero-beta-D-manno-Heptose 1-phosphate <=> Diphosphate + ADP-D-glycero-beta-D-manno-heptose (R05644, EC 2.7.7.70). Catalysed by D-glycero-beta-D-manno-heptose 1-phosphate adenylyltransferase: DVU_0144.
5. ADP-D-glycero-beta-D-manno-heptose <=> ADP-L-glycero-beta-D-manno-heptose (R05176, EC 5.1.3.20). Catalysed by ADP-L-glycero-D-manno-heptose 6-epimerase: rfaD (DVU_0481).

NAD biosynthesis, aspartate => quinolinate => NAD (module M00115, complete in this genome)
1. L-Aspartate <=> Iminoaspartate. L-Aspartate + Oxygen <=> Iminoaspartate + Hydrogen peroxide (R00481, EC 1.4.3.16). Catalysed by L-aspartate oxidase: nadB (DVU_1809), DVU_3091.
2. Iminoaspartate <=> Quinolinate. Quinolinate + 2 H2O + Orthophosphate <=> Iminoaspartate + Glycerone phosphate (R04292, EC 2.5.1.72). Catalysed by quinolinate synthase: nadA (DVU_1808).
3. Quinolinate <=> Nicotinate D-ribonucleotide. Nicotinate D-ribonucleotide + Diphosphate + CO2 <=> Quinolinate + 5-Phospho-alpha-D-ribose 1-diphosphate (R03348, EC 2.4.2.19). Catalysed by nicotinate-nucleotide pyrophosphorylase (carboxylating): nadC (DVU_1807).
4. Nicotinate D-ribonucleotide <=> Deamino-NAD+. ATP + Nicotinate D-ribonucleotide <=> Diphosphate + Deamino-NAD+ (R03005, EC 2.7.7.18). Catalysed by nicotinate-nucleotide adenylyltransferase: nadD (DVU_1954).
5. Deamino-NAD+ <=> NAD+. ATP + Deamino-NAD+ + L-Glutamine + H2O <=> AMP + Diphosphate + NAD+ + L-Glutamate (R00257, EC 6.3.5.1). Catalysed by NAD+ synthase (glutamine-hydrolysing): nadE (DVU_1610).

Pentose phosphate pathway, non-oxidative phase, fructose-6P => ribose-5P (module M00007, complete in this genome)
1. D-Fructose 6-phosphate + D-Glyceraldehyde 3-phosphate <=> D-Erythrose 4-phosphate + D-Xylulose 5-phosphate (R01067, EC 2.2.1.1). Catalysed by transketolase: tkt (DVU_2530).
2. D-Erythrose 4-phosphate + D-Fructose 6-phosphate <=> Sedoheptulose 7-phosphate + D-Glyceraldehyde 3-phosphate. Sedoheptulose 7-phosphate + D-Glyceraldehyde 3-phosphate <=> D-Erythrose 4-phosphate + D-Fructose 6-phosphate (R08575, EC 2.2.1.2). Catalysed by transaldolase: DVU_1658.
3. Sedoheptulose 7-phosphate + D-Glyceraldehyde 3-phosphate <=> D-Ribose 5-phosphate + D-Xylulose 5-phosphate (R01641, EC 2.2.1.1). Catalysed by transketolase: tkt.
4. D-Xylulose 5-phosphate <=> D-Ribulose 5-phosphate. D-Ribulose 5-phosphate <=> D-Xylulose 5-phosphate (R01529, EC 5.1.3.1). Catalysed by ribulose-phosphate 3-epimerase: rpe (DVU_2531).
5. D-Ribulose 5-phosphate <=> D-Ribose 5-phosphate. D-Ribose 5-phosphate <=> D-Ribulose 5-phosphate (R01056, EC 5.3.1.6). Catalysed by ribose 5-phosphate isomerase B: DVU_1580.

Biotin biosynthesis, pimeloyl-ACP/CoA => biotin (module M00123, complete in this genome)
1. Pimeloyl-[acyl-carrier protein] <=> 8-Amino-7-oxononanoate. Pimeloyl-[acyl-carrier protein] + L-Alanine <=> 8-Amino-7-oxononanoate + Acyl-carrier protein + CO2 (R10124, EC 2.3.1.47). Catalysed by 8-amino-7-oxononanoate synthase: bioF (DVU_2564).
2. New starting compound: Pimeloyl-CoA <=> 8-Amino-7-oxononanoate. Pimeloyl-CoA + L-Alanine <=> 8-Amino-7-oxononanoate + CoA + CO2 (R03210, EC 2.3.1.47). Catalysed by 8-amino-7-oxononanoate synthase: bioF.
3. 8-Amino-7-oxononanoate <=> 7,8-Diaminononanoate. S-Adenosyl-L-methionine + 8-Amino-7-oxononanoate <=> S-Adenosyl-4-methylthio-2-oxobutanoate + 7,8-Diaminononanoate (R03231, EC 2.6.1.62). Catalysed by adenosylmethionine---8-amino-7-oxononanoate aminotransferase: bioA (DVU_2559).
4. 7,8-Diaminononanoate <=> Dethiobiotin. ATP + 7,8-Diaminononanoate + CO2 <=> ADP + Orthophosphate + Dethiobiotin (R03182, EC 6.3.3.3). Catalysed by dethiobiotin synthetase: bioD (DVU_2565).
5. Dethiobiotin <=> Biotin. Dethiobiotin + Sulfur donor + 2 S-Adenosyl-L-methionine + 2 e- + 2 H+ <=> Biotin + 2 L-Methionine + 2 5'-Deoxyadenosine (R01078, EC 2.8.1.6). Catalysed by biotin synthase: DVU_1767, bioB (DVU_2558).

Adenine ribonucleotide biosynthesis, IMP => ADP,ATP (module M00049, complete in this genome)
1. IMP <=> N6-(1,2-Dicarboxyethyl)-AMP. GTP + IMP + L-Aspartate <=> GDP + Orthophosphate + N6-(1,2-Dicarboxyethyl)-AMP (R01135, EC 6.3.4.4). Catalysed by adenylosuccinate synthase: purA (DVU_3204).
2. N6-(1,2-Dicarboxyethyl)-AMP <=> AMP. N6-(1,2-Dicarboxyethyl)-AMP <=> Fumarate + AMP (R01083, EC 4.3.2.2). Catalysed by adenylosuccinate lyase: purB (DVU_2942).
3. AMP <=> ADP. ATP + AMP <=> 2 ADP (R00127, EC 2.7.4.3). Catalysed by adenylate kinase: adk (DVU_1932).
4. ADP <=> ATP. ATP + NDP <=> ADP + Nucleoside triphosphate (R00331, EC 2.7.4.6). Catalysed by nucleoside-diphosphate kinase: ndk.

CMP-KDO biosynthesis, ribulose-5P => CMP-KDO (module M00063, complete in this genome)
1. D-Ribulose 5-phosphate <=> D-Arabinose 5-phosphate. D-Arabinose 5-phosphate <=> D-Ribulose 5-phosphate (R01530, EC 5.3.1.13). Catalysed by arabinose-5-phosphate isomerase: DVU_0160.
2. D-Arabinose 5-phosphate <=> 3-Deoxy-D-manno-octulosonate 8-phosphate. 3-Deoxy-D-manno-octulosonate 8-phosphate + Orthophosphate <=> Phosphoenolpyruvate + D-Arabinose 5-phosphate + H2O (R03254, EC 2.5.1.55). Catalysed by 2-dehydro-3-deoxyphosphooctonate aldolase (KDO 8-P synthase): kdsA (DVU_1624).
3. 3-Deoxy-D-manno-octulosonate 8-phosphate <=> 3-Deoxy-D-manno-octulosonate. 3-Deoxy-D-manno-octulosonate 8-phosphate + H2O <=> 3-Deoxy-D-manno-octulosonate + Orthophosphate (R03350, EC 3.1.3.45). Catalysed by 3-deoxy-D-manno-octulosonate 8-phosphate phosphatase (KDO 8-P phosphatase): DVU_1625.
4. 3-Deoxy-D-manno-octulosonate <=> CMP-3-deoxy-D-manno-octulosonate. CTP + 3-Deoxy-D-manno-octulosonate <=> Diphosphate + CMP-3-deoxy-D-manno-octulosonate (R03351, EC 2.7.7.38). Catalysed by 3-deoxy-manno-octulosonate cytidylyltransferase (CMP-KDO synthetase): DVU_0341, kdsB (DVU_3114).

Glycine cleavage system (module M00621, complete in this genome)
1. Glycine + Lipoylprotein <=> [Protein]-S8-aminomethyldihydrolipoyllysine + CO2 (R03425, EC 1.4.4.2). Catalysed by glycine cleavage system P protein (glycine dehydrogenase) subunit 1: gcvPA (DVU_1425); glycine cleavage system P protein (glycine dehydrogenase) subunit 2: gcvPB (DVU_1424).
2. [Protein]-S8-aminomethyldihydrolipoyllysine + Tetrahydrofolate <=> Dihydrolipoylprotein + 5,10-Methylenetetrahydrofolate + Ammonia (R04125, EC 2.1.2.10). Catalysed by glycine cleavage system T protein (aminomethyltransferase): gcvT (DVU_1684).
3. Dihydrolipoylprotein <=> Lipoylprotein. Dihydrolipoylprotein + NAD+ <=> Lipoylprotein + NADH + H+ (R03815, EC 1.8.1.4). Catalysed by dihydrolipoyl dehydrogenase: lpdA (DVU_1423).
4. From the substrate of step 2: Glycine + Tetrahydrofolate <=> Ammonia + 5,10-Methylenetetrahydrofolate. Glycine + Tetrahydrofolate + NAD+ <=> 5,10-Methylenetetrahydrofolate + Ammonia + CO2 + NADH + H+ (R01221, EC 1.4.1.27). Catalysed by glycine cleavage system P protein (glycine dehydrogenase) subunit 1: gcvPA; glycine cleavage system P protein (glycine dehydrogenase) subunit 2: gcvPB; dihydrolipoyl dehydrogenase: lpdA; glycine cleavage system T protein (aminomethyltransferase): gcvT; glycine cleavage system H protein: gcvH (DVU_1426).

Leucine biosynthesis, 2-oxoisovalerate => 2-oxoisocaproate (module M00432, complete in this genome)
1. 3-Methyl-2-oxobutanoic acid + Acetyl-CoA <=> alpha-Isopropylmalate. alpha-Isopropylmalate + CoA <=> Acetyl-CoA + 3-Methyl-2-oxobutanoic acid + H2O (R01213, EC 2.3.3.13). Catalysed by 2-isopropylmalate synthase: DVU_1914, leuA (DVU_2981).
2. alpha-Isopropylmalate => (2R,3S)-3-Isopropylmalate. alpha-Isopropylmalate <=> 2-Isopropylmaleate + H2O (R03968, EC 4.2.1.33). Catalysed by 3-isopropylmalate/(R)-2-methylmalate dehydratase large subunit: DVU_2982; 3-isopropylmalate/(R)-2-methylmalate dehydratase small subunit: leuD (DVU_2983). Then: (2R,3S)-3-Isopropylmalate <=> 2-Isopropylmaleate + H2O (R04001, EC 4.2.1.33). Catalysed by 3-isopropylmalate/(R)-2-methylmalate dehydratase large subunit: DVU_2982; 3-isopropylmalate/(R)-2-methylmalate dehydratase small subunit: leuD.
3. (2R,3S)-3-Isopropylmalate <=> 4-Methyl-2-oxopentanoate. (2R,3S)-3-Isopropylmalate + NAD+ <=> (2S)-2-Isopropyl-3-oxosuccinate + NADH + H+ (R04426, EC 1.1.1.85). Catalysed by 3-isopropylmalate dehydrogenase: leuB (DVU_2985). Then: 4-Methyl-2-oxopentanoate + CO2 <=> (2S)-2-Isopropyl-3-oxosuccinate (R01652). Non-enzymatic.

Dissimilatory sulfate reduction, sulfate => H2S (module M00596, complete in this genome)
1. Sulfate <=> Adenylyl sulfate. ATP + Sulfate <=> Diphosphate + Adenylyl sulfate (R00529, EC 2.7.7.4). Catalysed by sulfate adenylyltransferase: sat (DVU_1295).
2. Adenylyl sulfate <=> Sulfite. AMP + Sulfite + FAD <=> Adenylyl sulfate + FADH2 (R08553, EC 1.8.99.2). Catalysed by adenylylsulfate reductase, subunit A: aprA (DVU_0847); adenylylsulfate reductase, subunit B: aprB (DVU_0846).
3. Sulfite <=> Protein-trisulfide. Protein-trisulfide + NAD+ + 3 H2O <=> Protein dithiol + Sulfite + NADH + H+ (R00861, EC 1.8.1.22). Catalysed by dissimilatory sulfite reductase alpha subunit: dsvA (DVU_0402); dissimilatory sulfite reductase beta subunit: dvsB (DVU_0403).
4. Protein-trisulfide <=> Hydrogen sulfide. Hydrogen sulfide + Protein dithiol + 2 p-Benzoquinone <=> Protein-trisulfide + 2 Hydroquinone (R13227, EC 1.8.5.10). Catalysed by [DsrC]-trisulfide reductase subunit M: DVU_1290; [DsrC]-trisulfide reductase subunit K: DVU_1289; [DsrC]-trisulfide reductase subunit J: DVU_1288; [DsrC]-trisulfide reductase subunit O: DVU_1287; [DsrC]-trisulfide reductase subunit P: DVU_1286.

Pyruvate oxidation, pyruvate => acetyl-CoA (module M00307, complete in this genome)
1. Pyruvate + Thiamin diphosphate => 2-(alpha-Hydroxyethyl)thiamine diphosphate. Pyruvate + Thiamin diphosphate <=> 2-(alpha-Hydroxyethyl)thiamine diphosphate + CO2 (R00014, EC 2.2.1.6). Catalysed by acetolactate synthase I/II/III large subunit: ilvB-1, ilvB-2, DVU_3293; acetolactate synthase I/III small subunit: DVU_0361, ilvN-1, ilvN-2.
2. 2-(alpha-Hydroxyethyl)thiamine diphosphate + Enzyme N6-(lipoyl)lysine => [Dihydrolipoyllysine-residue acetyltransferase] S-acetyldihydrolipoyllysine + Thiamin diphosphate. Reaction R03270. No gene is listed for this step.
3. [Dihydrolipoyllysine-residue acetyltransferase] S-acetyldihydrolipoyllysine => Acetyl-CoA + Enzyme N6-(dihydrolipoyl)lysine. Reaction R02569. No gene is listed for this step.
* Alternative to steps 1-3: Pyruvate <=> Acetyl-CoA. Pyruvate + CoA + NAD+ <=> Acetyl-CoA + CO2 + NADH + H+ (R00209, EC 1.2.1.104). Catalysed by dihydrolipoyl dehydrogenase: lpdA. Alternatively: 2 Reduced ferredoxin + Acetyl-CoA + CO2 + 2 H+ <=> 2 Oxidized ferredoxin + Pyruvate + CoA (R01196, EC 1.2.7.1, 1.2.7.11). Catalysed by 2-oxoglutarate/2-oxoacid ferredoxin oxidoreductase subunit alpha: porA (DVU_1569), DVU_1945, DVU_3349; 2-oxoglutarate/2-oxoacid ferredoxin oxidoreductase subunit beta: porB (DVU_1570), DVU_1946, DVU_3348; pyruvate-ferredoxin/flavodoxin oxidoreductase: poR (DVU_3025). Alternatively: Pyruvate + CoA + Oxidized flavodoxin <=> Acetyl-CoA + CO2 + Reduced flavodoxin (R10866, EC 1.2.8.1). Catalysed by pyruvate-ferredoxin/flavodoxin oxidoreductase: poR.
4. Enzyme N6-(dihydrolipoyl)lysine <=> Enzyme N6-(lipoyl)lysine. Enzyme N6-(dihydrolipoyl)lysine + NAD+ <=> Enzyme N6-(lipoyl)lysine + NADH + H+ (R07618, EC 1.8.1.4). Catalysed by dihydrolipoyl dehydrogenase: lpdA.

dTDP-L-Rha biosynthesis, Glc-1P => dTDP-L-Rha (module M00793, complete in this genome)
1. D-Glucose 1-phosphate <=> dTDP-glucose. dTTP + D-Glucose 1-phosphate <=> Diphosphate + dTDP-glucose (R02328, EC 2.7.7.24). Catalysed by glucose-1-phosphate thymidylyltransferase: rfbA (DVU_0925).
2. dTDP-glucose <=> dTDP-4-oxo-6-deoxy-D-glucose. dTDP-glucose <=> dTDP-4-oxo-6-deoxy-D-glucose + H2O (R06513, EC 4.2.1.46). Catalysed by dTDP-glucose 4,6-dehydratase: rfbB (DVU_1364).
3. dTDP-4-oxo-6-deoxy-D-glucose <=> dTDP-4-dehydro-beta-L-rhamnose (R06514, EC 5.1.3.13). Catalysed by dTDP-4-dehydrorhamnose 3,5-epimerase: DVU_0074, rfbC (DVU_0698).
4. dTDP-4-dehydro-beta-L-rhamnose <=> dTDP-L-rhamnose. dTDP-L-rhamnose + NADP+ <=> dTDP-4-dehydro-beta-L-rhamnose + NADPH + H+ (R02777, EC 1.1.1.133). Catalysed by dTDP-4-dehydrorhamnose reductase: rfbD (DVU_1363).

Lipoic acid biosynthesis, plants and bacteria, octanoyl-ACP => dihydrolipoyl-E2/H (module M00881, complete in this genome)
1. Octanoyl-[acp] <=> [Lipoyl-carrier protein E2]-N6-octanoyl-L-lysine. Octanoyl-[acp] + Lipoyl-carrier protein E2 <=> [Lipoyl-carrier protein E2]-N6-octanoyl-L-lysine + Acyl-carrier protein (R12427, EC 2.3.1.181). Catalysed by lipoyl(octanoyl) transferase: lipB (DVU_0906).
2. [Lipoyl-carrier protein E2]-N6-octanoyl-L-lysine <=> Enzyme N6-(dihydrolipoyl)lysine. [Lipoyl-carrier protein E2]-N6-octanoyl-L-lysine + [Fe-S] cluster scaffold protein carrying a [4Fe-4S]2+ cluster + 2 S-Adenosyl-L-methionine + 2 Reduced [2Fe-2S] ferredoxin + 8 H+ <=> Enzyme N6-(dihydrolipoyl)lysine + [Fe-S] cluster scaffold protein + 2 Hydrogen sulfide + 4 Fe2+ + 2 L-Methionine + 2 5'-Deoxyadenosine + 2 Oxidized [2Fe-2S] ferredoxin (R12423, EC 2.8.1.8). Catalysed by lipoyl synthase: lipA (DVU_0905).
3. From the substrate of step 1: Octanoyl-[acp] <=> [Glycine cleavage system H]-N6-octanoyl-L-lysine. Octanoyl-[acp] + Glycine cleavage system H <=> [Glycine cleavage system H]-N6-octanoyl-L-lysine + Acyl-carrier protein (R12428, EC 2.3.1.181). Catalysed by lipoyl(octanoyl) transferase: lipB.
4. [Glycine cleavage system H]-N6-octanoyl-L-lysine <=> Dihydrolipoylprotein. [Glycine cleavage system H]-N6-octanoyl-L-lysine + [Fe-S] cluster scaffold protein carrying a [4Fe-4S]2+ cluster + 2 S-Adenosyl-L-methionine + 2 Reduced [2Fe-2S] ferredoxin + 8 H+ <=> Dihydrolipoylprotein + [Fe-S] cluster scaffold protein + 2 Hydrogen sulfide + 4 Fe2+ + 2 L-Methionine + 2 5'-Deoxyadenosine + 2 Oxidized [2Fe-2S] ferredoxin (R12424, EC 2.8.1.8). Catalysed by lipoyl synthase: lipA.

Thiamine salvage pathway, HMP/HET => TMP (module M00899, complete in this genome)
1. 5-(2-Hydroxyethyl)-4-methylthiazole <=> 4-Methyl-5-(2-phosphooxyethyl)thiazole. ATP + 5-(2-Hydroxyethyl)-4-methylthiazole <=> ADP + 4-Methyl-5-(2-phosphooxyethyl)thiazole (R04448, EC 2.7.1.50). Catalysed by hydroxyethylthiazole kinase: thiM (DVU_2363).
2. New starting compound: 4-Amino-5-hydroxymethyl-2-methylpyrimidine <=> 4-Amino-2-methyl-5-(phosphooxymethyl)pyrimidine. ATP + 4-Amino-5-hydroxymethyl-2-methylpyrimidine <=> ADP + 4-Amino-2-methyl-5-(phosphooxymethyl)pyrimidine (R03471, EC 2.7.1.49). Catalysed by hydroxymethylpyrimidine/phosphomethylpyrimidine kinase: thiD (DVU_0931).
3. 4-Amino-2-methyl-5-(phosphooxymethyl)pyrimidine <=> 4-Amino-5-hydroxymethyl-2-methylpyrimidine diphosphate. ATP + 4-Amino-2-methyl-5-(phosphooxymethyl)pyrimidine <=> ADP + 4-Amino-5-hydroxymethyl-2-methylpyrimidine diphosphate (R04509, EC 2.7.4.7). Catalysed by hydroxymethylpyrimidine/phosphomethylpyrimidine kinase: thiD.
4. 4-Amino-5-hydroxymethyl-2-methylpyrimidine diphosphate + 4-Methyl-5-(2-phosphooxyethyl)thiazole <=> Thiamin monophosphate. 4-Amino-5-hydroxymethyl-2-methylpyrimidine diphosphate + 4-Methyl-5-(2-phosphooxyethyl)thiazole <=> Diphosphate + Thiamin monophosphate (R03223, EC 2.5.1.3). Catalysed by thiamine-phosphate pyrophosphorylase: thiE-1 (DVU_2091), thiE-2 (DVU_2362).

UDP-GalNAcA biosynthesis, UDP-GlcNAc => UDP-GalNAcA (module M01036, complete in this genome)
1. UDP-N-acetyl-alpha-D-glucosamine <=> UDP-N-acetyl-2-amino-2-deoxy-D-glucuronate. UDP-N-acetyl-alpha-D-glucosamine + 2 NAD+ + H2O <=> UDP-N-acetyl-2-amino-2-deoxy-D-glucuronate + 2 NADH + 2 H+ (R00421, EC 1.1.1.136). Catalysed by UDP-N-acetyl-D-glucosamine/UDP-N-acetyl-D-galactosamine dehydrogenase: DVU_3176.
2. UDP-N-acetyl-2-amino-2-deoxy-D-glucuronate <=> UDP-N-acetyl-D-galactosaminuronic acid (R08706, EC 5.1.3.45). Catalysed by UDP-N-acetylglucosamine/UDP-N-acetyl-alpha-D-glucosaminouronate 4-epimerase: DVU_0319.
3. From the substrate of step 1: UDP-N-acetyl-alpha-D-glucosamine <=> UDP-N-acetyl-D-galactosamine (R00418, EC 5.1.3.7). Catalysed by UDP-N-acetylglucosamine/UDP-N-acetyl-alpha-D-glucosaminouronate 4-epimerase: DVU_0319.
4. UDP-N-acetyl-D-galactosamine <=> UDP-N-acetyl-D-galactosaminuronic acid. UDP-N-acetyl-D-galactosamine + 2 NAD+ + H2O <=> UDP-N-acetyl-D-galactosaminuronic acid + 2 NADH + 2 H+ (R06894, EC 1.1.1.-). Catalysed by UDP-N-acetyl-D-glucosamine/UDP-N-acetyl-D-galactosamine dehydrogenase: DVU_3176.

C10-C20 isoprenoid biosynthesis, bacteria (module M00364, complete in this genome)
1. Dimethylallyl diphosphate + Isopentenyl diphosphate <=> Geranyl diphosphate. Dimethylallyl diphosphate + Isopentenyl diphosphate <=> Diphosphate + Geranyl diphosphate (R01658, EC 2.5.1.1). Catalysed by geranylgeranyl diphosphate synthase, type II: DVU_1349.
2. Geranyl diphosphate + Isopentenyl diphosphate <=> trans,trans-Farnesyl diphosphate. Geranyl diphosphate + Isopentenyl diphosphate <=> Diphosphate + trans,trans-Farnesyl diphosphate (R02003, EC 2.5.1.10). Catalysed by geranylgeranyl diphosphate synthase, type II: DVU_1349.
3. trans,trans-Farnesyl diphosphate + Isopentenyl diphosphate <=> Geranylgeranyl diphosphate. trans,trans-Farnesyl diphosphate + Isopentenyl diphosphate <=> Diphosphate + Geranylgeranyl diphosphate (R02061, EC 2.5.1.29). Catalysed by geranylgeranyl diphosphate synthase, type II: DVU_1349.

Proline biosynthesis, glutamate => proline (module M00015, complete in this genome)
1. L-Glutamate <=> L-Glutamyl 5-phosphate. ATP + L-Glutamate <=> ADP + L-Glutamyl 5-phosphate (R00239, EC 2.7.2.11). Catalysed by glutamate 5-kinase: proB (DVU_0930).
2. L-Glutamyl 5-phosphate <=> L-Glutamate 5-semialdehyde. L-Glutamate 5-semialdehyde + Orthophosphate + NADP+ <=> L-Glutamyl 5-phosphate + NADPH + H+ (R03313, EC 1.2.1.41). Catalysed by glutamate-5-semialdehyde dehydrogenase: proA (DVU_1953).
3. L-Glutamate 5-semialdehyde <=> (S)-1-Pyrroline-5-carboxylate. L-Glutamate 5-semialdehyde <=> (S)-1-Pyrroline-5-carboxylate + H2O (R03314). Non-enzymatic.
4. (S)-1-Pyrroline-5-carboxylate <=> L-Proline. L-Proline + NADP+ <=> (S)-1-Pyrroline-5-carboxylate + NADPH + H+ (R01251, EC 1.5.1.2). Catalysed by pyrroline-5-carboxylate reductase: proC (DVU_2332).

UDP-Glc biosynthesis, Glc => UDP-Glc (module M00549, complete in this genome)
1. alpha-D-Glucose <=> alpha-D-Glucose 6-phosphate. Reaction R01786 (DVU_1035), as in step 1 of module M00001.
2. alpha-D-Glucose 6-phosphate <=> D-Glucose 1-phosphate. D-Glucose 1-phosphate <=> alpha-D-Glucose 6-phosphate (R00959, EC 5.4.2.2). Catalysed by phosphoglucomutase: pgm (DVU_1428); phosphomannomutase / phosphoglucomutase: DVU_0685.
3. D-Glucose 1-phosphate <=> UDP-glucose. UTP + D-Glucose 1-phosphate <=> Diphosphate + UDP-glucose (R00289, EC 2.7.7.9). Catalysed by UTP--glucose-1-phosphate uridylyltransferase: galU (DVU_1283), DVU_2322.

Phosphatidylethanolamine (PE) biosynthesis, PA => PS => PE (module M00093, complete in this genome)
1. Phosphatidate <=> CDP-diacylglycerol. CTP + Phosphatidate <=> Diphosphate + CDP-diacylglycerol (R01799, EC 2.7.7.41). Catalysed by phosphatidate cytidylyltransferase: cdsA (DVU_0868).
2. CDP-diacylglycerol <=> Phosphatidylserine. CDP-diacylglycerol + L-Serine <=> CMP + Phosphatidylserine (R01800, EC 2.7.8.8). Catalysed by CDP-diacylglycerol---serine O-phosphatidyltransferase: pssA (DVU_2980).
3. Phosphatidylserine <=> Phosphatidylethanolamine. Phosphatidylserine <=> Phosphatidylethanolamine + CO2 (R02055, EC 4.1.1.65). Catalysed by phosphatidylserine decarboxylase: DVU_2979.

Arginine biosynthesis, ornithine => arginine (module M00844, complete in this genome)
1. Carbamoyl phosphate + L-Ornithine <=> L-Citrulline. Carbamoyl phosphate + L-Ornithine <=> Orthophosphate + L-Citrulline (R01398, EC 2.1.3.3). Catalysed by ornithine carbamoyltransferase: argF (DVU_1096).
2. L-Citrulline + L-Aspartate <=> N-(L-Arginino)succinate. ATP + L-Citrulline + L-Aspartate <=> AMP + Diphosphate + N-(L-Arginino)succinate (R01954, EC 6.3.4.5). Catalysed by argininosuccinate synthase: argG (DVU_1095).
3. N-(L-Arginino)succinate <=> L-Arginine + Fumarate. N-(L-Arginino)succinate <=> Fumarate + L-Arginine (R01086, EC 4.3.2.1). Catalysed by argininosuccinate lyase: argH (DVU_1094).

Heme biosynthesis, archaea, siroheme => heme (module M00847, complete in this genome)
1. Siroheme <=> 12,18-Didecarboxysiroheme. Siroheme <=> 12,18-Didecarboxysiroheme + 2 CO2 (R12000, EC 4.1.1.111). Catalysed by siroheme decarboxylase: DVU_0854, DVU_3167.
2. 12,18-Didecarboxysiroheme <=> Fe-coproporphyrin III (R12001). Catalysed by Fe-coproporphyrin III synthase: DVU_0857.
3. Fe-coproporphyrin III <=> Heme. Fe-coproporphyrin III + 2 S-Adenosyl-L-methionine <=> Heme + 2 CO2 + 2 5'-Deoxyadenosine + 2 L-Methionine (R12002, EC 1.3.98.6). Catalysed by AdoMet-dependent heme synthase: DVU_0855.

GDP-Man biosynthesis, Fru-6P => GDP-Man (module M01000, complete in this genome)
1. D-Fructose 6-phosphate <=> D-Mannose 6-phosphate. D-Mannose 6-phosphate <=> D-Fructose 6-phosphate (R00772, EC 5.3.1.8). Catalysed by mannose-1-phosphate guanylyltransferase / mannose-6-phosphate isomerase: DVU_0697.
2. D-Mannose 6-phosphate <=> D-Mannose 1-phosphate (R01818, EC 5.4.2.8). Catalysed by phosphomannomutase / phosphoglucomutase: DVU_0685.
3. D-Mannose 1-phosphate <=> GDP-mannose. GTP + D-Mannose 1-phosphate <=> Diphosphate + GDP-mannose (R00885, EC 2.7.7.13). Catalysed by mannose-1-phosphate guanylyltransferase / mannose-6-phosphate isomerase: DVU_0697.

Cysteine biosynthesis, serine => cysteine (module M00021, complete in this genome)
1. L-Serine <=> O-Acetyl-L-serine. L-Serine + Acetyl-CoA <=> O-Acetyl-L-serine + CoA (R00586, EC 2.3.1.30). Catalysed by serine O-acetyltransferase: cysE (DVU_0662).
2. O-Acetyl-L-serine + Hydrogen sulfide <=> L-Cysteine. O-Acetyl-L-serine + Hydrogen sulfide <=> L-Cysteine + Acetate (R00897, EC 2.5.1.47). Catalysed by cysteine synthase: cysK (DVU_0663).

Phosphate acetyltransferase-acetate kinase pathway, acetyl-CoA => acetate (module M00579, complete in this genome)
1. Acetyl-CoA <=> Acetyl phosphate. Acetyl-CoA + Orthophosphate <=> CoA + Acetyl phosphate (R00230, EC 2.3.1.8). Catalysed by phosphate acetyltransferase: pta (DVU_3029).
2. Acetyl phosphate <=> Acetate. ATP + Acetate <=> ADP + Acetyl phosphate (R00315, EC 2.7.2.1). Catalysed by acetate kinase: ackA (DVU_3030).

Proline degradation, proline => glutamate (module M00970, complete in this genome)
1. L-Proline <=> (S)-1-Pyrroline-5-carboxylate. L-Proline + Quinone <=> (S)-1-Pyrroline-5-carboxylate + Hydroquinone (R01253, EC 1.5.5.2). Catalysed by RHH-type transcriptional regulator, proline utilization regulon repressor / proline dehydrogenase / delta 1-pyrroline-5-carboxylate dehydrogenase: putA (DVU_3319).
2. (S)-1-Pyrroline-5-carboxylate <=> L-Glutamate 5-semialdehyde. L-Glutamate 5-semialdehyde <=> (S)-1-Pyrroline-5-carboxylate + H2O (R03314). Non-enzymatic.
3. L-Glutamate 5-semialdehyde <=> L-Glutamate. L-Glutamate 5-semialdehyde + NADP+ + H2O <=> L-Glutamate + NADPH + H+ (R13148, EC 1.2.1.88). Catalysed by RHH-type transcriptional regulator, proline utilization regulon repressor / proline dehydrogenase / delta 1-pyrroline-5-carboxylate dehydrogenase: putA.

GDP-L-Fuc biosynthesis, GDP-Man => GDP-L-Fuc (module M01016, complete in this genome)
1. GDP-mannose <=> GDP-4-dehydro-6-deoxy-D-mannose. GDP-mannose <=> GDP-4-dehydro-6-deoxy-D-mannose + H2O (R00888, EC 4.2.1.47). Catalysed by GDPmannose 4,6-dehydratase: gmd (DVU_0448).
2. GDP-4-dehydro-6-deoxy-D-mannose <=> GDP-L-fucose. GDP-L-fucose + NADP+ <=> GDP-4-dehydro-6-deoxy-D-mannose + NADPH + H+ (R05692, EC 1.1.1.271). Catalysed by GDP-L-fucose synthase: wcaG (DVU_0090).

UDP-GlcA/GalA biosynthesis, UDP-Glc => UDP-GlcA => UDP-GalA (module M00999, complete in this genome)
1. UDP-glucose <=> UDP-glucuronate. UDP-glucose + H2O + 2 NAD+ <=> UDP-glucuronate + 2 NADH + 2 H+ (R00286, EC 1.1.1.22). Catalysed by UDPglucose 6-dehydrogenase: ugd (DVU_1907).
2. UDP-glucuronate <=> UDP-D-galacturonate (R01385, EC 5.1.3.6). Catalysed by UDP-glucuronate 4-epimerase: DVU_3356.

UDP-Galf biosynthesis, UDP-Glc => UDP-Galf (module M01004, complete in this genome)
1. UDP-glucose <=> UDP-alpha-D-galactose (R00291, EC 5.1.3.2). Catalysed by UDP-glucose 4-epimerase: DVU_0342, galE (DVU_1360), DVU_2996.
2. UDP-alpha-D-galactose <=> UDP-alpha-D-galactofuranose (R00505, EC 5.4.99.9). Catalysed by UDP-galactopyranose mutase: DVU_0295.

Citrate cycle (TCA cycle, Krebs cycle) (module M00009, partly present)
1. Acetyl-CoA + Oxaloacetate <=> Citrate. Reaction R00351 (DVU_0398), as in step 1 of module M00010.
2. Citrate <=> Isocitrate. Reaction R01325 (DVU_1064), as in step 2 of module M00010. Then: Reaction R01900 (DVU_1064), as in step 2 of module M00010. Alternatively: Reaction R01324 (DVU_1064), as in step 2 of module M00010.
3. Isocitrate <=> 2-Oxoglutarate. Reaction R01899 (icd), as in step 3 of module M00010. Then: Reaction R00268 (icd), as in step 3 of module M00010. Alternatively: Reaction R00267 (icd), as in step 3 of module M00010.
4. 2-Oxoglutarate + Enzyme N6-(lipoyl)lysine => [Dihydrolipoyllysine-residue succinyltransferase] S-succinyldihydrolipoyllysine. Reaction R00621 then R03316 or R01700. No gene is listed for this step.
5. [Dihydrolipoyllysine-residue succinyltransferase] S-succinyldihydrolipoyllysine => Succinyl-CoA + Enzyme N6-(dihydrolipoyl)lysine. Reaction R02570. No gene is listed for this step.
6. Enzyme N6-(dihydrolipoyl)lysine <=> Enzyme N6-(lipoyl)lysine. Reaction R07618 (lpdA), as in step 4 of module M00307.
* Alternative to steps 4-5: 2-Oxoglutarate <=> Succinyl-CoA. 2 Reduced ferredoxin + Succinyl-CoA + CO2 + 2 H+ <=> 2 Oxidized ferredoxin + 2-Oxoglutarate + CoA (R01197, EC 1.2.7.11, 1.2.7.3). Catalysed by 2-oxoglutarate/2-oxoacid ferredoxin oxidoreductase subunit alpha: porA, DVU_1945, DVU_3349; 2-oxoglutarate/2-oxoacid ferredoxin oxidoreductase subunit beta: porB, DVU_1946, DVU_3348; 2-oxoglutarate ferredoxin oxidoreductase subunit delta: DVU_1944, DVU_3350; 2-oxoglutarate ferredoxin oxidoreductase subunit gamma: DVU_1947, DVU_3347.
7. Succinyl-CoA <=> Succinate. ATP + Succinate + CoA <=> ADP + Orthophosphate + Succinyl-CoA (R00405, EC 6.2.1.5). Catalysed by succinyl-CoA synthetase alpha subunit: sucCD (DVU_2137).
8. Succinate <=> Fumarate. Quinone + Succinate <=> Hydroquinone + Fumarate (R02164, EC 1.3.5.1). Catalysed by succinate dehydrogenase flavoprotein subunit: fdrA (DVU_3262); succinate dehydrogenase iron-sulfur subunit: DVU_2674; succinate dehydrogenase iron-sulfur subunit: frdB (DVU_3263); succinate dehydrogenase subunit C: frdC (DVU_3261).
9. Fumarate <=> (S)-Malate. (S)-Malate <=> Fumarate + H2O (R01082, EC 4.2.1.2). Catalysed by fumarate hydratase subunit alpha: DVU_3264; fumarate hydratase subunit beta: DVU_3265; fumarate hydratase, class II: fumC (DVU_0080).
10. (S)-Malate <=> Oxaloacetate. Reaction R00342 or R00361. No gene is listed for this step.

Cobalamin biosynthesis, anaerobic, uroporphyrinogen III => sirohydrochlorin => cobyrinate a,c-diamide (module M00924, partly present)
1. Uroporphyrinogen III <=> Precorrin 2. 2 S-Adenosyl-L-methionine + Uroporphyrinogen III <=> 2 S-Adenosyl-L-homocysteine + Precorrin 2 (R03194, EC 2.1.1.107). Catalysed by uroporphyrinogen III methyltransferase / synthase: DVU_0734.
2. Precorrin 2 <=> Sirohydrochlorin. Precorrin 2 + NAD+ <=> Sirohydrochlorin + NADH + H+ (R03947, EC 1.3.1.76). Catalysed by precorrin-2 dehydrogenase: DVU_1463.
3. Sirohydrochlorin <=> Cobalt-sirohydrochlorin. Sirohydrochlorin + Cobalt ion <=> Cobalt-sirohydrochlorin + 2 H+ (R05807, EC 4.99.1.3). Catalysed by sirohydrochlorin cobaltochelatase: DVU_0650, DVU_1365.
4. Cobalt-sirohydrochlorin <=> Cobalt-factor III. Cobalt-sirohydrochlorin + S-Adenosyl-L-methionine <=> Cobalt-factor III + S-Adenosyl-L-homocysteine (R05808, EC 2.1.1.151). Catalysed by precorrin-2/cobalt-factor-2 C20-methyltransferase: cobI (DVU_0646).
5. Cobalt-factor III <=> Cobalt-precorrin 4. S-Adenosyl-L-methionine + Cobalt-factor III + Reduced acceptor <=> S-Adenosyl-L-homocysteine + Cobalt-precorrin 4 + Acceptor (R11580, EC 2.1.1.272). Catalysed by precorrin-3B C17-methyltransferase / cobalt-factor III methyltransferase: cobJ (DVU_3170).
6. Cobalt-precorrin 4 <=> Cobalt-precorrin 5A. Cobalt-precorrin 4 + S-Adenosyl-L-methionine <=> Cobalt-precorrin 5A + S-Adenosyl-L-homocysteine (R05810, EC 2.1.1.271). Catalysed by precorrin-4/cobalt-precorrin-4 C11-methyltransferase: cobM (DVU_2748).
7. Cobalt-precorrin 5A <=> Cobalt-precorrin 5B. Cobalt-precorrin 5A + H2O <=> Cobalt-precorrin 5B + Acetaldehyde (R07772, EC 3.7.1.12). Catalysed by cobalt-precorrin 5A hydrolase: cbiG (DVU_3169).
8. Cobalt-precorrin 5B <=> Cobalt-precorrin 6. Cobalt-precorrin 5B + S-Adenosyl-L-methionine <=> Cobalt-precorrin 6 + S-Adenosyl-L-homocysteine (R07773, EC 2.1.1.195). Catalysed by cobalt-precorrin-5B (C1)-methyltransferase: cbiD (DVU_2750).
9. Cobalt-precorrin 6 <=> Cobalt-dihydro-precorrin 6. Reaction R05812. No gene is listed for this step.
10. Cobalt-dihydro-precorrin 6 <=> Cobalt-precorrin 7. Cobalt-dihydro-precorrin 6 + S-Adenosyl-L-methionine <=> Cobalt-precorrin 7 + S-Adenosyl-L-homocysteine + CO2 (R07774, EC 2.1.1.196). Catalysed by precorrin-6B C5,15-methyltransferase / cobalt-precorrin-6B C5,C15-methyltransferase: cobL (DVU_2749).
11. Cobalt-precorrin 7 <=> Cobalt-precorrin 8. Cobalt-precorrin 7 + S-Adenosyl-L-methionine <=> Cobalt-precorrin 8 + S-Adenosyl-L-homocysteine (R07775, EC 2.1.1.289). Catalysed by precorrin-6B C5,15-methyltransferase / cobalt-precorrin-6B C5,C15-methyltransferase: cobL.
12. Cobalt-precorrin 8 <=> Cobyrinate (R05814, EC 5.4.99.60). Catalysed by precorrin-8X/cobalt-precorrin-8 methylmutase: cobH (DVU_3087).
13. Cobyrinate <=> Cob(II)yrinate a,c diamide. Cobyrinate + 2 L-Glutamine + 2 ATP + 2 H2O <=> Cob(II)yrinate a,c diamide + 2 L-Glutamate + 2 ADP + 2 Orthophosphate (R05815, EC 6.3.5.11). Catalysed by cobyrinic acid a,c-diamide synthase: cobB-1 (DVU_0405), cobB-2 (DVU_3086).

De novo purine biosynthesis, PRPP + glutamine => IMP (module M00048, partly present)
1. 5-Phospho-alpha-D-ribose 1-diphosphate + L-Glutamine <=> 5-Phosphoribosylamine. 5-Phosphoribosylamine + Diphosphate + L-Glutamate <=> L-Glutamine + 5-Phospho-alpha-D-ribose 1-diphosphate + H2O (R01072, EC 2.4.2.14). Catalysed by amidophosphoribosyltransferase: purF (DVU_0161).
2. 5-Phosphoribosylamine <=> 5'-Phosphoribosylglycinamide. ATP + 5-Phosphoribosylamine + Glycine <=> ADP + Orthophosphate + 5'-Phosphoribosylglycinamide (R04144, EC 6.3.4.13). Catalysed by phosphoribosylamine---glycine ligase: purD (DVU_0488).
